D-sorbitol degradation I in an organism or community that the file does not name
Subsystem of filtered-Reactions.tbl (DriesClose/Validation-PaRMMoSaHN), a genome-scale metabolic model of an organism or community that the file does not name. It holds 5 reactions and 2 genes.

1. D-Glucitol:NAD+ 2-oxidoreductase (rxn00634_c0), EC 1.1.1.14
   NAD + Sorbitol ⇌ H+ + NADH + D-Fructose  (cytosol)
   Genes: KDHFCO_08515

2. ATP:D-fructose 6-phosphotransferase (rxn00547_c0), EC 2.7.1.4
   ATP + D-Fructose → H+ + ADP + D-fructose-6-phosphate  (cytosol)
   Genes: KDHFCO_05280

3. ATP:D-fructose 6-phosphotransferase (rxn15081_c0), EC 2.7.1.4
   ATP + D-Fructose → H+ + ADP + 6-O-phosphonato-beta-D-fructofuranose  (cytosol)
   Genes: KDHFCO_05280

4. L-iditol:NAD+ 2-oxidoreductase (rxn04943_c0), EC 1.1.1.14
   NAD + L-Iditol ⇌ H+ + NADH + L-Sorbose  (cytosol)
   Genes: KDHFCO_08515

5. ATP:D-fructose 6-phosphotransferase (rxn15435_c0), EC 2.7.1.4
   ATP + FRUCTOSE → H+ + ADP + 6-O-phosphonato-beta-D-fructofuranose  (cytosol)
   Genes: KDHFCO_05280

Genes: KDHFCO_05280, KDHFCO_08515